Peptidoglycan biosynthesis in Bifidobacterium merycicum
Subsystem of 78345.0 (lanl/friendlyNets), a genome-scale metabolic model of Bifidobacterium merycicum. It holds 7 reactions and 6 genes.
The model file names no subsystems; reactions are grouped by the subsystem or pathway that their identifiers have in BiGG, VMH, KEGG or MetaCyc, so a group may be only a fragment of its pathway.

1. UDP-N-acetylmuramoyl-L-alanyl-D-glutamyl-L-lysine:alanyl-D-alanine (rxn03141_c0), EC 6.3.2.10
   Ala-Ala + UDP-N-acetylmuramoyl-L-alanyl-gamma-D-glutamyl-L-lysine + ATP → ADP + Phosphate + H+ + UDPMurAc(oyl-L-Ala-D-gamma-Glu-L-Lys-D-Ala-D-Ala)  (cytosol)
   Genes: KFI71543.1

2. UDPMurAc(oyl-L-Ala-D-gamma-Glu-L-Lys-D-Ala-D-Ala):undecaprenyl-phosphate phospho-N-acetylmuramoyl-pentapeptide-transferase (rxn03903_c0), EC 2.7.8.13
   Undecaprenylphosphate + UDPMurAc(oyl-L-Ala-D-gamma-Glu-L-Lys-D-Ala-D-Ala) ⇌ MurAc(oyl-L-Ala-D-gamma-Glu-L-Lys-D-Ala-D-Ala)-diphospho- undecaprenol + UMP  (cytosol)
   Genes: KFI71544.1

3. UDP-N-acetylmuramoyl-L-alanyl-gamma-D-glutamyl-meso-2,6-diaminopimeloyl-D-alanyl-D-alanine:undecaprenyl-phosphate phospho-N-acetylmuramoyl-pentapeptide-transferase (rxn03904_c0), EC 2.7.8.13
   UDP-N-acetylmuramoyl-L-alanyl-D-glutamyl-6-carboxy-L-lysyl-D-alanyl- D-alanine + Undecaprenylphosphate ⇌ UMP + Undecaprenyl-diphospho-N-acetylmuramoyl-L-alanyl-D-glutamyl-meso-2-6-diaminopimeloyl-D-alanyl-D-alanine  (cytosol)
   Genes: KFI71544.1

4. UDP-N-acetyl-D-glucosamine:undecaprenyl-diphospho-N-acetylmuramoyl-L-alanyl-gamma-D-glutamyl-meso-2,6-diaminopimeloyl-D-alanyl-D-alanine 4-beta-N-acetylglucosaminlytransferase (rxn03408_c0), EC 2.4.1.227
   UDP-N-acetylglucosamine + Undecaprenyl-diphospho-N-acetylmuramoyl-L-alanyl-D-glutamyl-meso-2-6-diaminopimeloyl-D-alanyl-D-alanine ⇌ UDP + Undecaprenyl-diphospho-N-acetylmuramoyl--N-acetylglucosamine-L-ala-D-glu-meso-2-6-diaminopimeloyl-D-ala-D-ala  (cytosol)
   Genes: KFI71547.1

5. UDP-N-acetyl-D-glucosamine:N-acetyl-alpha-D-muramyl(oyl-L-Ala-gamma-D-Glu-L-Lys-D-Ala-D-Ala)-diphosphoundecaprenol 4-beta-N-acetylglucosaminlytransferase (rxn03933_c0), EC 2.4.1.227
   UDP-N-acetylglucosamine + MurAc(oyl-L-Ala-D-gamma-Glu-L-Lys-D-Ala-D-Ala)-diphospho- undecaprenol ⇌ UDP + Undecaprenyl-diphospho-N-acetylmuramoyl-(N-acetylglucosamine)-L-alanyl-gamma-D-glutamyl-L-lysyl-D-alanyl-D-alanine  (cytosol)
   Genes: KFI71547.1

6. Undecaprenyl-diphospho-N-acetylmuramoyl-(N-acetylglucosamine)-L-alanyl-gamma-D-glutamyl-L-lysyl-D-alanyl-D-alanine:ammonia ligase (ADP-forming) (rxn03407_c0), EC 6.3.5.-
   Undecaprenyl-diphospho-N-acetylmuramoyl-(N-acetylglucosamine)-L-alanyl-gamma-D-glutamyl-L-lysyl-D-alanyl-D-alanine + ATP + NH3 → Undecaprenyl-diphospho-N-acetylmuramoyl-(N-acetylglucosamine)-L-alanyl-D-isoglutaminyl-L-lysyl-D-alanyl-D-alanine + ADP + Phosphate + H+  (cytosol)
   Genes: KFI71581.1 or KFI71534.1

7. Undecaprenyl-diphosphate phosphohydrolase (rxn03901_c0), EC 3.6.1.27
   H2O + Bactoprenyl diphosphate → Phosphate + 2 H+ + Undecaprenylphosphate  (cytosol)
   Genes: KFI70868.1